Carbon metabolism - Methanoculleus bourgensis MS2
KEGG pathway mbg01200
Organism: Methanoculleus bourgensis MS2 (Prokaryotes > Archaea > Methanobacteriota > Methanoculleus)
Genes are placed on KEGG's reference pathway by orthology. The organism may not use every step.
Class: Pathway map

Carbon metabolism is the most basic aspect of life. This map presents an overall view of central carbon metabolism, where the number of carbons is shown for each compound denoted by a circle, excluding a cofactor (CoA, CoM, THF, or THMPT) that is replaced by an asterisk. The map contains carbon utilization pathways of glycolysis (map00010), pentose phosphate pathway (map00030), and citrate cycle (map00020), and six known carbon fixation pathways (map00710 and map00720) as well as some pathways of methane metabolism (map00680). The six carbon fixation pathways are: (1) reductive pentose phosphate cycle (Calvin cycle) in plants and cyanobacteria that perform oxygenic photosynthesis, (2) reductive citrate cycle in photosynthetic green sulfur bacteria and some chemolithoautotrophs, (3) 3-hydroxypropionate bi-cycle in photosynthetic green nonsulfur bacteria, two variants of 4-hydroxybutyrate pathways in Crenarchaeota called (4) hydroxypropionate-hydroxybutyrate cycle and (5) dicarboxylate-hydroxybutyrate cycle, and (6) reductive acetyl-CoA pathway in methanogenic bacteria.

[Glycolysis (Embden-Meyerhof pathway), glucose => pyruvate (module M00001, complete in this genome)]
Step 1: alpha-D-Glucose => alpha-D-Glucose 6-phosphate. ATP + alpha-D-Glucose <=> ADP + alpha-D-Glucose 6-phosphate (R01786, EC 2.7.1.2). Catalysed by glucokinase: BN140_2598.
Step 2: alpha-D-Glucose 6-phosphate <=> D-Fructose 6-phosphate (R13199, EC 5.3.1.9). Catalysed by glucose-6-phosphate isomerase, archaeal: gpi1 (BN140_0446), gpi3 (BN140_2096).
Step 3: D-Fructose 6-phosphate => D-Fructose 1,6-bisphosphate. ATP + D-Fructose 6-phosphate <=> ADP + D-Fructose 1,6-bisphosphate (R00756, EC 2.7.1.11). Catalysed by 6-phosphofructokinase 1: pfkA (BN140_2181); ATP-dependent phosphofructokinase / diphosphate-dependent phosphofructokinase: BN140_2247.
Step 4: D-Fructose 1,6-bisphosphate <=> Glycerone phosphate + D-Glyceraldehyde 3-phosphate (R01068, EC 4.1.2.13). Catalysed by fructose 1,6-bisphosphate aldolase/phosphatase: fbpA (BN140_1300); fructose-bisphosphate aldolase / 6-deoxy-5-ketofructose 1-phosphate synthase: BN140_2246; fructose-bisphosphate aldolase / 2-amino-3,7-dideoxy-D-threo-hept-6-ulosonate synthase: fbaA1 (BN140_2035), fbaA3 (BN140_2036).
Step 5: Glycerone phosphate <=> D-Glyceraldehyde 3-phosphate. D-Glyceraldehyde 3-phosphate <=> Glycerone phosphate (R01015, EC 5.3.1.1). Catalysed by triosephosphate isomerase (TIM): BN140_2031.
Step 6: D-Glyceraldehyde 3-phosphate <=> 3-Phospho-D-glyceroyl phosphate. D-Glyceraldehyde 3-phosphate + Orthophosphate + NAD+ <=> 3-Phospho-D-glyceroyl phosphate + NADH + H+ (R01061, EC 1.2.1.12, 1.2.1.59). Catalysed by glyceraldehyde 3-phosphate dehydrogenase (phosphorylating): gapA (BN140_2174); glyceraldehyde-3-phosphate dehydrogenase (NAD(P)+) (phosphorylating): gap (BN140_2612). Alternatively: D-Glyceraldehyde 3-phosphate + Orthophosphate + NADP+ <=> 3-Phospho-D-glyceroyl phosphate + NADPH + H+ (R01063, EC 1.2.1.59). Catalysed by glyceraldehyde-3-phosphate dehydrogenase (NAD(P)+) (phosphorylating): gap.
Step 7: 3-Phospho-D-glyceroyl phosphate <=> 3-Phospho-D-glycerate. ATP + 3-Phospho-D-glycerate <=> ADP + 3-Phospho-D-glyceroyl phosphate (R01512, EC 2.7.2.3). Catalysed by phosphoglycerate kinase: pgk1 (BN140_0173), pgk3 (BN140_2180).
Step 8: 3-Phospho-D-glycerate <=> 2-Phospho-D-glycerate. 2-Phospho-D-glycerate <=> 3-Phospho-D-glycerate (R01518, EC 5.4.2.11, 5.4.2.12). Catalysed by 2,3-bisphosphoglycerate-dependent phosphoglycerate mutase: gpmA (BN140_2179); 2,3-bisphosphoglycerate-independent phosphoglycerate mutase: BN140_0352, BN140_1814.
Step 9: 2-Phospho-D-glycerate <=> Phosphoenolpyruvate. 2-Phospho-D-glycerate <=> Phosphoenolpyruvate + H2O (R00658, EC 4.2.1.11). Catalysed by enolase 1/2/3: eno (BN140_0579).
Step 10: Phosphoenolpyruvate => Pyruvate. ATP + Pyruvate <=> ADP + Phosphoenolpyruvate (R00200, EC 2.7.1.40). Catalysed by pyruvate kinase: pyk (BN140_2452).

[Methanogenesis, CO2 => methane (module M00567, complete in this genome)]
Step 1: CO2 <=> Formylmethanofuran. Formylmethanofuran + 2 Oxidized ferredoxin + H2O <=> Methanofuran + 2 Reduced ferredoxin + CO2 + 2 H+ (R03015, EC 1.2.7.12). Catalysed by formylmethanofuran dehydrogenase subunit A: fwdA1 (BN140_1256), fwdA3 (BN140_1527), fwdA5 (BN140_1732); formylmethanofuran dehydrogenase subunit B: fwdB1 (BN140_1255), fwdB3 (BN140_1526), fwdB5 (BN140_1731); formylmethanofuran dehydrogenase subunit C: fwdC1 (BN140_1257), fwdC3 (BN140_1528), fwdC5 (BN140_1733); formylmethanofuran dehydrogenase subunit D: fwdD1 (BN140_1254), fwdD3 (BN140_1525), fwdD5 (BN140_1730); 4Fe-4S ferredoxin: BN140_1725; 4Fe-4S ferredoxin: BN140_1724; formylmethanofuran dehydrogenase subunit E: fmdE (BN140_2199), BN140_2354, fwdE (BN140_2508).
Step 2: Formylmethanofuran => 5-Formyl-5,6,7,8-tetrahydromethanopterin. Formylmethanofuran + 5,6,7,8-Tetrahydromethanopterin <=> Methanofuran + 5-Formyl-5,6,7,8-tetrahydromethanopterin (R03390, EC 2.3.1.101). Catalysed by formylmethanofuran--tetrahydromethanopterin N-formyltransferase: ftr (BN140_1723).
Step 3: 5-Formyl-5,6,7,8-tetrahydromethanopterin <=> 5,10-Methenyltetrahydromethanopterin. 5,10-Methenyltetrahydromethanopterin + H2O <=> 5-Formyl-5,6,7,8-tetrahydromethanopterin + H+ (R03464, EC 3.5.4.27). Catalysed by methenyltetrahydromethanopterin cyclohydrolase: mch1 (BN140_0141), mch3 (BN140_1778).
Step 4: 5,10-Methenyltetrahydromethanopterin => 5,10-Methylenetetrahydromethanopterin. 5,10-Methylenetetrahydromethanopterin + Coenzyme F420 + H+ <=> 5,10-Methenyltetrahydromethanopterin + Reduced coenzyme F420 (R04456, EC 1.5.98.1). Catalysed by methylenetetrahydromethanopterin dehydrogenase: mtd (BN140_1676).
Step 5: 5,10-Methylenetetrahydromethanopterin => 5-Methyl-5,6,7,8-tetrahydromethanopterin. 5,10-Methylenetetrahydromethanopterin + Reduced coenzyme F420 <=> 5-Methyl-5,6,7,8-tetrahydromethanopterin + Coenzyme F420 (R04464, EC 1.5.98.2). Catalysed by 5,10-methylenetetrahydromethanopterin reductase: mer (BN140_1674).
Step 6: 5-Methyl-5,6,7,8-tetrahydromethanopterin + Coenzyme M => 2-(Methylthio)ethanesulfonate. 5-Methyl-5,6,7,8-tetrahydromethanopterin + Coenzyme M + 2 Sodium cation(side 1) <=> 5,6,7,8-Tetrahydromethanopterin + 2-(Methylthio)ethanesulfonate + 2 Sodium cation(side 2) (R04347, EC 7.2.1.4). Catalysed by tetrahydromethanopterin S-methyltransferase subunit A: mtrA1 (BN140_1743), mtrA2 (BN140_1745); tetrahydromethanopterin S-methyltransferase subunit B: mtrB (BN140_1742); tetrahydromethanopterin S-methyltransferase subunit C: mtrC (BN140_1741); tetrahydromethanopterin S-methyltransferase subunit D: mtrD (BN140_1740); tetrahydromethanopterin S-methyltransferase subunit E: mtrE (BN140_1739); tetrahydromethanopterin S-methyltransferase subunit F: mtrF (BN140_1744); tetrahydromethanopterin S-methyltransferase subunit H: mtrH (BN140_1746).
Step 7: 2-(Methylthio)ethanesulfonate + Coenzyme B => Methane + Coenzyme M 7-mercaptoheptanoylthreonine-phosphate heterodisulfide. Coenzyme B + 2-(Methylthio)ethanesulfonate <=> Coenzyme M 7-mercaptoheptanoylthreonine-phosphate heterodisulfide + Methane (R04541, EC 2.8.4.1). Catalysed by methyl-coenzyme M reductase alpha subunit: mcrA1 (BN140_1521), mcrA3 (BN140_1738); methyl-coenzyme M reductase beta subunit: mcrB1 (BN140_1524), mcrB3 (BN140_1734); methyl-coenzyme M reductase gamma subunit: mcrG1 (BN140_1522), mcrG3 (BN140_1737).
Step 8: Coenzyme M 7-mercaptoheptanoylthreonine-phosphate heterodisulfide => Coenzyme B + Coenzyme M. Coenzyme B + Coenzyme M + 2 Oxidized ferredoxin <=> Coenzyme M 7-mercaptoheptanoylthreonine-phosphate heterodisulfide + 2 Reduced ferredoxin + 2 H+ (R11931, EC 1.8.7.3). Catalysed by heterodisulfide reductase subunit A2: hdrA1 (BN140_0752), hdrA3 (BN140_1728); heterodisulfide reductase subunit B2: hdrB (BN140_1727); heterodisulfide reductase subunit C2: hdrC (BN140_1726). Alternatively: Coenzyme B + Coenzyme M + 2 Coenzyme F420 + 2 Reduced ferredoxin + 2 H+ <=> Coenzyme M 7-mercaptoheptanoylthreonine-phosphate heterodisulfide + 2 Reduced coenzyme F420 + 2 Oxidized ferredoxin (R11928, EC 1.8.98.4). Catalysed by heterodisulfide reductase subunit A2: hdrA1, hdrA3; heterodisulfide reductase subunit B2: hdrB; heterodisulfide reductase subunit C2: hdrC. Alternatively: Coenzyme B + Coenzyme M + 2 Reduced ferredoxin + 2 H+ <=> Coenzyme M 7-mercaptoheptanoylthreonine-phosphate heterodisulfide + 2 Oxidized ferredoxin + 2 Hydrogen (R11943, EC 1.8.98.5). Catalysed by heterodisulfide reductase subunit A2: hdrA1, hdrA3; heterodisulfide reductase subunit B2: hdrB; heterodisulfide reductase subunit C2: hdrC; F420-non-reducing hydrogenase large subunit: mvhA (BN140_1835); F420-non-reducing hydrogenase iron-sulfur subunit: MvhD (BN140_1729); F420-non-reducing hydrogenase small subunit: mvhG (BN140_1834). Alternatively: Coenzyme B + Coenzyme M + 2 Reduced ferredoxin + 2 CO2 + 2 H+ <=> Coenzyme M 7-mercaptoheptanoylthreonine-phosphate heterodisulfide + 2 Oxidized ferredoxin + 2 Formate (R11944, EC 1.8.98.6). Catalysed by formate dehydrogenase (coenzyme F420) beta subunit: fdhB (BN140_0841), fdhB1 (BN140_1328), fdhB2 (BN140_1330), fdhB3 (BN140_2197); heterodisulfide reductase subunit A2: hdrA1, hdrA3; heterodisulfide reductase subunit B2: hdrB; heterodisulfide reductase subunit C2: hdrC; F420-non-reducing hydrogenase iron-sulfur subunit: MvhD; formate dehydrogenase (coenzyme F420) alpha subunit: fdhA (BN140_0842), fdhA1 (BN140_1327), fdhA2 (BN140_1329), fdhA3 (BN140_2198).

[Methanogenesis, acetate => methane (module M00357, complete in this genome)]
Step 1: Acetate <=> Acetyl phosphate. Reaction R00315. No gene is listed for this step.
Step 2: Acetyl phosphate <=> Acetyl-CoA. Reaction R00230. No gene is listed for this step.
  Alternative to steps 1-2: Acetate => Acetyl-CoA. ATP + Acetate + CoA <=> AMP + Diphosphate + Acetyl-CoA (R00235, EC 6.2.1.1). Catalysed by acetyl-CoA synthetase: BN140_0034, BN140_0978, BN140_1312, BN140_2190.
Step 3: Acetyl-CoA => 5-Methyl-5,6,7,8-tetrahydromethanopterin. Acetyl-CoA + 5,6,7,8-Tetrahydromethanopterin <=> CoA + 5-Methyl-5,6,7,8-tetrahydromethanopterin + CO (R09096). Catalysed by acetyl-CoA decarbonylase/synthase, CODH/ACS complex subunit beta: acsB (BN140_2375); acetyl-CoA decarbonylase/synthase, CODH/ACS complex subunit delta: acsD (BN140_2374); acetyl-CoA decarbonylase/synthase, CODH/ACS complex subunit gamma: acsC (BN140_2373).
Step 4: 5-Methyl-5,6,7,8-tetrahydromethanopterin + Coenzyme M => 2-(Methylthio)ethanesulfonate. Reaction R04347 (mtrA1, mtrA2, mtrB, mtrC, mtrD, mtrE, mtrF, mtrH), as in step 6 of module M00567.
Step 5: 2-(Methylthio)ethanesulfonate + Coenzyme B => Methane + Coenzyme M 7-mercaptoheptanoylthreonine-phosphate heterodisulfide. Reaction R04541 (mcrA1, mcrA3, mcrB1, mcrB3, mcrG1, mcrG3), as in step 7 of module M00567.
Step 6: Coenzyme M 7-mercaptoheptanoylthreonine-phosphate heterodisulfide => Coenzyme B + Coenzyme M. Reaction R11931 (hdrA1, hdrA3, hdrB, hdrC), as in step 8 of module M00567. Alternatively: Reaction R11928 (hdrA1, hdrA3, hdrB, hdrC), as in step 8 of module M00567. Alternatively: Reaction R11943 (hdrA1, hdrA3, hdrB, hdrC, mvhA, MvhD, mvhG), as in step 8 of module M00567. Alternatively: Reaction R11944 (fdhB, fdhB1, fdhB2, fdhB3, hdrA1, hdrA3, hdrB, hdrC, MvhD, fdhA, fdhA1, fdhA2, fdhA3), as in step 8 of module M00567.

[Incomplete reductive citrate cycle, acetyl-CoA => oxoglutarate (module M00620, complete in this genome)]
Step 1: Acetyl-CoA <=> Pyruvate. 2 Reduced ferredoxin + Acetyl-CoA + CO2 + 2 H+ <=> 2 Oxidized ferredoxin + Pyruvate + CoA (R01196, EC 1.2.7.1, 1.2.7.11). Catalysed by pyruvate ferredoxin oxidoreductase alpha subunit: porA1 (BN140_0692), porA3 (BN140_1333); pyruvate ferredoxin oxidoreductase beta subunit: porB1 (BN140_0691), porB3 (BN140_1332); pyruvate ferredoxin oxidoreductase delta subunit: porD1 (BN140_0693), porD3 (BN140_1335); pyruvate ferredoxin oxidoreductase gamma subunit: porG (BN140_0694), porC (BN140_1334); 2-oxoglutarate/2-oxoacid ferredoxin oxidoreductase subunit alpha: BN140_0235, korA (BN140_0895); 2-oxoglutarate/2-oxoacid ferredoxin oxidoreductase subunit beta: BN140_0234, korB (BN140_0894).
Step 2: Pyruvate => Oxaloacetate. ATP + Pyruvate + HCO3- <=> ADP + Orthophosphate + Oxaloacetate (R00344, EC 6.4.1.1). Catalysed by pyruvate carboxylase subunit A: pycA (BN140_1957); pyruvate carboxylase subunit B: pycB (BN140_1956).
Step 3: Oxaloacetate <=> (S)-Malate. (S)-Malate + NAD+ <=> Oxaloacetate + NADH + H+ (R00342, EC 1.1.1.37). Catalysed by malate dehydrogenase: mdhA (BN140_0851), ldh (BN140_2565).
Step 4: (S)-Malate <=> Fumarate. (S)-Malate <=> Fumarate + H2O (R01082, EC 4.2.1.2). Catalysed by fumarate hydratase subunit alpha: fumA (BN140_0898); fumarate hydratase subunit beta: fumB (BN140_0897).
Step 5: Fumarate <=> Succinate. Fumarate + Coenzyme M + Coenzyme B <=> Succinate + Coenzyme M 7-mercaptoheptanoylthreonine-phosphate heterodisulfide (R10660, EC 1.3.4.1). Catalysed by fumarate reductase (CoM/CoB) subunit A: sdhA (BN140_0103); fumarate reductase (CoM/CoB) subunit B: sdhB (BN140_0102).
Step 6: Succinate <=> Succinyl-CoA. ATP + Succinate + CoA <=> ADP + Orthophosphate + Succinyl-CoA (R00405, EC 6.2.1.5). Catalysed by succinyl-CoA synthetase alpha subunit: sucD (BN140_0891); succinyl-CoA synthetase beta subunit: sucC (BN140_0892).
Step 7: Succinyl-CoA <=> 2-Oxoglutarate. 2 Reduced ferredoxin + Succinyl-CoA + CO2 + 2 H+ <=> 2 Oxidized ferredoxin + 2-Oxoglutarate + CoA (R01197, EC 1.2.7.11, 1.2.7.3). Catalysed by 2-oxoglutarate/2-oxoacid ferredoxin oxidoreductase subunit alpha: BN140_0235, korA; 2-oxoglutarate/2-oxoacid ferredoxin oxidoreductase subunit beta: BN140_0234, korB; 2-oxoglutarate ferredoxin oxidoreductase subunit delta: korD (BN140_0896); 2-oxoglutarate ferredoxin oxidoreductase subunit gamma: korG (BN140_0893).

[Pentose phosphate pathway, archaea, fructose-6P => ribose-5P (module M00580, complete in this genome)]
Step 1: D-Fructose 6-phosphate <=> D-arabino-Hex-3-ulose 6-phosphate. D-arabino-Hex-3-ulose 6-phosphate <=> D-Fructose 6-phosphate (R05339, EC 5.3.1.27). Catalysed by 6-phospho-3-hexuloisomerase: hps (BN140_0695), BN140_1177; 3-hexulose-6-phosphate synthase / 6-phospho-3-hexuloisomerase: BN140_1140.
Step 2: D-arabino-Hex-3-ulose 6-phosphate <=> D-Ribulose 5-phosphate. D-Ribulose 5-phosphate + Formaldehyde <=> D-arabino-Hex-3-ulose 6-phosphate (R05338, EC 4.1.2.43). Catalysed by bifunctional enzyme Fae/Hps: BN140_1075; 3-hexulose-6-phosphate synthase / 6-phospho-3-hexuloisomerase: BN140_1140.
Step 3: D-Ribulose 5-phosphate <=> D-Ribose 5-phosphate. D-Ribose 5-phosphate <=> D-Ribulose 5-phosphate (R01056, EC 5.3.1.6). Catalysed by ribose 5-phosphate isomerase A: rpiA (BN140_1322).

[Reductive pentose phosphate cycle (Calvin cycle) (module M00165, partly present)]
Step 1: CO2 + D-Ribulose 1,5-bisphosphate => 3-Phospho-D-glycerate. D-Ribulose 1,5-bisphosphate + CO2 + H2O <=> 2 3-Phospho-D-glycerate (R00024, EC 4.1.1.39). Catalysed by ribulose-bisphosphate carboxylase large chain: rbcL (BN140_2166).
Step 2: 3-Phospho-D-glycerate <=> 3-Phospho-D-glyceroyl phosphate. Reaction R01512 (pgk1, pgk3), as in step 7 of module M00001.
Step 3: 3-Phospho-D-glyceroyl phosphate <=> D-Glyceraldehyde 3-phosphate. Reaction R01061 (gapA, gap), as in step 6 of module M00001. Alternatively: Reaction R01063 (gap), as in step 6 of module M00001.
Step 4: D-Glyceraldehyde 3-phosphate <=> Glycerone phosphate. Reaction R01015 (BN140_2031), as in step 5 of module M00001.
Step 5: D-Glyceraldehyde 3-phosphate + Glycerone phosphate <=> D-Fructose 1,6-bisphosphate. Reaction R01068 (fbpA, BN140_2246, fbaA1, fbaA3), as in step 4 of module M00001.
Step 6: D-Fructose 1,6-bisphosphate => D-Fructose 6-phosphate. D-Fructose 1,6-bisphosphate + H2O <=> D-Fructose 6-phosphate + Orthophosphate (R00762, EC 3.1.3.11). Catalysed by fructose 1,6-bisphosphate aldolase/phosphatase: fbpA.
Step 7: D-Fructose 6-phosphate + D-Glyceraldehyde 3-phosphate <=> D-Erythrose 4-phosphate + D-Xylulose 5-phosphate. Reaction R01067. No gene is listed for this step.
Step 8: D-Erythrose 4-phosphate + Glycerone phosphate => Sedoheptulose 1,7-bisphosphate. Reaction R01829. No gene is listed for this step.
Step 9: From the product of step 7: D-Erythrose 4-phosphate + D-Fructose 6-phosphate <=> Sedoheptulose 7-phosphate + D-Glyceraldehyde 3-phosphate. Reaction R08575. No gene is listed for this step.
Step 10: From the product of step 8: Sedoheptulose 1,7-bisphosphate => Sedoheptulose 7-phosphate. Reaction R01845. No gene is listed for this step.
Step 11: Sedoheptulose 7-phosphate + D-Glyceraldehyde 3-phosphate <=> D-Ribose 5-phosphate + D-Xylulose 5-phosphate. Reaction R01641. No gene is listed for this step.
Step 12: D-Ribose 5-phosphate <=> D-Ribulose 5-phosphate. Reaction R01056 (rpiA), as in step 3 of module M00580.
Step 13: From the product of step 11: D-Xylulose 5-phosphate <=> D-Ribulose 5-phosphate. Reaction R01529. No gene is listed for this step.
Step 14: D-Ribulose 5-phosphate => D-Ribulose 1,5-bisphosphate. ATP + D-Ribulose 5-phosphate <=> ADP + D-Ribulose 1,5-bisphosphate (R01523, EC 2.7.1.19). Catalysed by phosphoribulokinase: prk (BN140_0331).

[Reductive citrate cycle (Arnon-Buchanan cycle) (module M00173, partly present)]
Step 1: Acetyl-CoA <=> Pyruvate. Reaction R01196 (porA1, porA3, porB1, porB3, porD1, porD3, porG, porC, BN140_0235, korA, BN140_0234, korB), as in step 1 of module M00620.
Step 2: Pyruvate => Phosphoenolpyruvate. ATP + Pyruvate + H2O <=> AMP + Phosphoenolpyruvate + Orthophosphate (R00199, EC 2.7.9.2). Catalysed by pyruvate, water dikinase: ppsA1 (BN140_0540), ppsA3 (BN140_2172).
Step 3: Phosphoenolpyruvate => Oxaloacetate. Orthophosphate + Oxaloacetate <=> H2O + Phosphoenolpyruvate + CO2 (R00345, EC 4.1.1.31). Catalysed by phosphoenolpyruvate carboxylase: ppcA (BN140_1458).
  Alternative to steps 2-3: Pyruvate => Oxaloacetate. Reaction R00344 (pycA, pycB), as in step 2 of module M00620.
Step 4: Oxaloacetate <=> (S)-Malate. Reaction R00342 (mdhA, ldh), as in step 3 of module M00620.
Step 5: (S)-Malate <=> Fumarate. Reaction R01082 (fumA, fumB), as in step 4 of module M00620.
Step 6: Fumarate <=> Succinate. Reaction R02164 or R00402. No gene is listed for this step.
Step 7: Succinate <=> Succinyl-CoA. Reaction R00405 (sucD, sucC), as in step 6 of module M00620.
Step 8: Succinyl-CoA <=> 2-Oxoglutarate. Reaction R01197 (BN140_0235, korA, BN140_0234, korB, korD, korG), as in step 7 of module M00620.
Step 9: 2-Oxoglutarate <=> Isocitrate. Reaction R00267. No gene is listed for this step.
Step 10: Isocitrate => cis-Aconitate. Reaction R01900. No gene is listed for this step.
Step 11: cis-Aconitate => Citrate. Reaction R01325. No gene is listed for this step.
Step 12: Citrate => (3S)-Citryl-CoA. Reaction R01322. No gene is listed for this step.
Step 13: (3S)-Citryl-CoA => Oxaloacetate + Acetyl-CoA. Reaction R00354. No gene is listed for this step.

[Acetyl-CoA pathway, CO2 => acetyl-CoA (module M00422, partly present)]
Step 1: CO2 <=> CO. CO + H2O + 2 Oxidized ferredoxin <=> CO2 + 2 Reduced ferredoxin + 2 H+ (R07157, EC 1.2.7.4). Catalysed by anaerobic carbon-monoxide dehydrogenase catalytic subunit: cooS (BN140_2260).
Step 2: CO => Acetyl-CoA. Reaction R09096 (acsB, acsD, acsC), as in step 3 of module M00357. Alternatively: Acetyl-CoA + Tetrahydrosarcinapterin <=> CoA + 5-Methyl-H4SPT + CO (R10219). Catalysed by acetyl-CoA decarbonylase/synthase, CODH/ACS complex subunit beta: acsB; acetyl-CoA decarbonylase/synthase, CODH/ACS complex subunit delta: acsD; acetyl-CoA decarbonylase/synthase, CODH/ACS complex subunit gamma: acsC.

[Further reactions]
  Acetoacetyl-CoA <=> Acetyl-CoA. 2 Acetyl-CoA <=> CoA + Acetoacetyl-CoA (R00238, EC 2.3.1.9). Catalysed by acetyl-CoA C-acetyltransferase: BN140_2501.
  D-Ribulose 1,5-bisphosphate => 2-Phosphoglycolate + 3-Phospho-D-glycerate. D-Ribulose 1,5-bisphosphate + Oxygen <=> 3-Phospho-D-glycerate + 2-Phosphoglycolate (R03140, EC 4.1.1.39). Catalysed by ribulose-bisphosphate carboxylase large chain: rbcL.
  Glycine => L-Serine. 5,10-Methylenetetrahydrofolate + Glycine + H2O <=> Tetrahydrofolate + L-Serine (R00945, EC 2.1.2.1). Catalysed by glycine hydroxymethyltransferase: glyA (BN140_0555).
  Glycine => Ammonia. Glycine + Tetrahydrofolate + NAD+ <=> 5,10-Methylenetetrahydrofolate + Ammonia + CO2 + NADH + H+ (R01221, EC 1.4.1.27). Catalysed by dihydrolipoyl dehydrogenase: lpd (BN140_0454).
  10-Formyltetrahydrofolate => 5,10-Methenyltetrahydrofolate. 5,10-Methenyltetrahydrofolate + H2O <=> 10-Formyltetrahydrofolate + H+ (R01655, EC 3.5.4.9). Catalysed by methylenetetrahydrofolate dehydrogenase (NADP+) / methenyltetrahydrofolate cyclohydrolase: folD (BN140_0554).
  5,10-Methenyltetrahydrofolate => 5,10-Methylenetetrahydrofolate. 5,10-Methylenetetrahydrofolate + NADP+ <=> 5,10-Methenyltetrahydrofolate + NADPH (R01220, EC 1.5.1.5). Catalysed by methylenetetrahydrofolate dehydrogenase (NADP+) / methenyltetrahydrofolate cyclohydrolase: folD.
  5-Methyltetrahydrofolate + CO => Acetyl-CoA + Tetrahydrofolate. Tetrahydrofolate + Acetyl-CoA <=> 5-Methyltetrahydrofolate + CoA + CO (R10243, EC 2.1.1.258, 2.3.1.169). Catalysed by acetyl-CoA decarbonylase/synthase, CODH/ACS complex subunit delta: acsD; acetyl-CoA decarbonylase/synthase, CODH/ACS complex subunit gamma: acsC.
  Trimethylamine => 2-(Methylthio)ethanesulfonate. Trimethylamine + Coenzyme M <=> 2-(Methylthio)ethanesulfonate + Dimethylamine (R09124, EC 2.1.1.247, 2.1.1.250). Catalysed by trimethylamine corrinoid protein: mttC (BN140_1220).
  Dihydrolipoylprotein => Lipoylprotein. Dihydrolipoylprotein + NAD+ <=> Lipoylprotein + NADH + H+ (R03815, EC 1.8.1.4). Catalysed by dihydrolipoyl dehydrogenase: lpd.
  3-Phospho-D-glycerate => 3-Phosphonooxypyruvate. 3-Phospho-D-glycerate + NAD+ <=> 3-Phosphonooxypyruvate + NADH + H+ (R01513, EC 1.1.1.95). Catalysed by D-3-phosphoglycerate dehydrogenase / 2-oxoglutarate reductase: serA (BN140_0539).
  D-Ribose 5-phosphate <=> 5-Phospho-alpha-D-ribose 1-diphosphate. ATP + D-Ribose 5-phosphate <=> AMP + 5-Phospho-alpha-D-ribose 1-diphosphate (R01049, EC 2.7.6.1). Catalysed by ribose-phosphate pyrophosphokinase: prsA (BN140_0154).
  Pyruvate => Acetyl-CoA. Pyruvate + CoA + NAD+ <=> Acetyl-CoA + CO2 + NADH + H+ (R00209, EC 1.2.1.104). Catalysed by dihydrolipoyl dehydrogenase: lpd.
  2-Oxoglutarate => Succinyl-CoA. 2-Oxoglutarate + CoA + NAD+ <=> Succinyl-CoA + CO2 + NADH + H+ (R08549, EC 1.2.1.105). Catalysed by dihydrolipoyl dehydrogenase: lpd.
  alpha-D-Glucose 6-phosphate <=> beta-D-Fructose 6-phosphate (R02740, EC 5.3.1.9). Catalysed by glucose-6-phosphate isomerase, archaeal: gpi1, gpi3.
  Ammonia => Carbamoyl phosphate. ATP + Ammonia + HCO3- <=> ADP + Carbamoyl phosphate + H2O (R00150, EC 2.7.2.2). Catalysed by carbamate kinase: arcC (BN140_0126).
  Formylmethanofuran => Formate. Formylmethanofuran + H2O <=> Formate + Methanofuran (R08060, EC 1.2.7.12). Catalysed by formylmethanofuran dehydrogenase subunit A: fwdA1, fwdA3, fwdA5; formylmethanofuran dehydrogenase subunit B: fwdB1, fwdB3, fwdB5; formylmethanofuran dehydrogenase subunit C: fwdC1, fwdC3, fwdC5; formylmethanofuran dehydrogenase subunit D: fwdD1, fwdD3, fwdD5; 4Fe-4S ferredoxin: BN140_1725; 4Fe-4S ferredoxin: BN140_1724; formylmethanofuran dehydrogenase subunit E: fmdE, BN140_2354, fwdE.
  Formate => CO2. Formate + Coenzyme F420 <=> CO2 + Reduced coenzyme F420 (R10797, EC 1.17.98.3). Catalysed by formate dehydrogenase (coenzyme F420) beta subunit: fdhB, fdhB1, fdhB2, fdhB3; formate dehydrogenase (coenzyme F420) alpha subunit: fdhA, fdhA1, fdhA2, fdhA3.
  Links Coenzyme M + 5-Methyl-H4SPT and 2-(Methylthio)ethanesulfonate + Tetrahydrosarcinapterin. 5-Methyl-H4SPT + Coenzyme M + 2 Sodium cation(side 1) <=> Tetrahydrosarcinapterin + 2-(Methylthio)ethanesulfonate + 2 Sodium cation(side 2) (R12291, EC 7.2.1.4). Catalysed by tetrahydromethanopterin S-methyltransferase subunit A: mtrA1, mtrA2; tetrahydromethanopterin S-methyltransferase subunit B: mtrB; tetrahydromethanopterin S-methyltransferase subunit C: mtrC; tetrahydromethanopterin S-methyltransferase subunit D: mtrD; tetrahydromethanopterin S-methyltransferase subunit E: mtrE; tetrahydromethanopterin S-methyltransferase subunit F: mtrF; tetrahydromethanopterin S-methyltransferase subunit H: mtrH.
  Formaldehyde => 5,10-Methylenetetrahydromethanopterin. 5,6,7,8-Tetrahydromethanopterin + Formaldehyde <=> 5,10-Methylenetetrahydromethanopterin + H2O (R08058, EC 4.2.1.147). Catalysed by 5,6,7,8-tetrahydromethanopterin hydro-lyase: BN140_1906; bifunctional enzyme Fae/Hps: BN140_1075.

[Modules complete in this genome]
  Methanogenesis, acetate => methane (M00357)
  Glycolysis, core module involving three-carbon compounds (M00002)
  PRPP biosynthesis, ribose-5P => PRPP (M00005)
  Glycolysis (Embden-Meyerhof pathway), glucose => pyruvate (M00001)
  Incomplete reductive citrate cycle, acetyl-CoA => oxoglutarate (M00620)
  Methanogenesis, CO2 => methane (M00567)
  Pentose phosphate pathway, archaea, fructose-6P => ribose-5P (M00580)
  CAM (Crassulacean acid metabolism), dark (M00168)
  Pyruvate oxidation, pyruvate => acetyl-CoA (M00307)
